Path2Models BMID000000141279: Ascorbate and aldarate metabolism
Organism: Melissococcus plutonius (strain DAT561)
2 reactions and 3 genes.
The model assigns no subsystems; reactions are grouped by the KEGG pathway of their KEGG reaction, so a group may be only a fragment of its pathway. Arrows are two-way because the pipeline did not curate directions.

1. L-ribulose-5-phosphate 4-epimerase (MNXR4588_i), EC 5.1.3.4
   D-xylulose 5-phosphate(2-) <=> L-ribulose 5-phosphate(2-)  (intracellular)
   Genes: MPD5_0759

2. R07671 (MNXR60472_i), EC 2.7.1.69
   ascorbate + Protein N(pi)-phospho-L-histidine <=> Protein histidine + L-ascorbate-6-phosphate  (intracellular)
   Genes: MPD5_1555 or MPD5_1556